One subsystem of YH_bin_36_pep (JianfengLiu1/Biohydrogen_GEMs_iMeta), a genome-scale metabolic model of an organism or community that the file does not name: 11 reactions and 10 genes.
The model file names no subsystems; reactions are grouped by the subsystem or pathway that their identifiers have in BiGG, VMH, KEGG or MetaCyc, so a group may be only a fragment of its pathway.

1. Aspartate kinase, EC 2.7.2.4
   L-Aspartate + ATP <=> 4-Phospho-L-aspartate + ADP  (cytosol)
   Genes: YH_bin_36_GM001263

2. Aspartate-semialdehyde dehydrogenase, EC 1.2.1.11
   L-Aspartate 4-semialdehyde + NADP+ + Phosphate <=> 4-Phospho-L-aspartate + H+ + NADPH  (cytosol)
   Genes: YH_bin_36_GM000850

3. Homoserine dehydrogenase (NADPH), EC 1.1.1.3
   L-Homoserine + NADP+ <=> L-Aspartate 4-semialdehyde + H+ + NADPH  (cytosol)
   Genes: YH_bin_36_GM001427

4. Dihydrodipicolinate synthase
   L-Aspartate 4-semialdehyde + Pyruvate => 2,3-Dihydrodipicolinate + 2 H2O + H+  (cytosol)
   Genes: YH_bin_36_GM001638

5. Dihydrodipicolinate reductase (NADPH), EC 1.3.1.26
   2,3-Dihydrodipicolinate + H+ + NADPH => NADP+ + 2,3,4,5-Tetrahydrodipicolinate  (cytosol)
   Genes: YH_bin_36_GM001639

6. Tetrahydrodipicolinate succinylase, EC 2.3.1.117
   H2O + Succinyl-CoA + 2,3,4,5-Tetrahydrodipicolinate => CoA + N-Succinyl-2-L-amino-6-oxoheptanedioate  (cytosol)

7. Succinyldiaminopimelate transaminase, EC 2.6.1.17
   2-Oxoglutarate + N-Succinyl-LL-2,6-diaminoheptanedioate <=> L-Glutamate + N-Succinyl-2-L-amino-6-oxoheptanedioate  (cytosol)
   Genes: YH_bin_36_GM001702

8. Succinyl-diaminopimelate desuccinylase, EC 3.5.1.18
   H2O + N-Succinyl-LL-2,6-diaminoheptanedioate => LL-2,6-Diaminoheptanedioate + Succinate  (cytosol)

9. Diaminopimelate epimerase, EC 5.1.1.7
   LL-2,6-Diaminoheptanedioate <=> Meso-2,6-Diaminoheptanedioate  (cytosol)
   Genes: YH_bin_36_GM001156 or YH_bin_36_GM001701

10. Diaminopimelate decarboxylase, EC 4.1.1.20
   Meso-2,6-Diaminoheptanedioate + H+ => CO2 + L-Lysine  (cytosol)
   Genes: YH_bin_36_GM001637

11. Threonine synthase, EC 4.2.3.1
   H2O + O-Phospho-L-homoserine => Phosphate + L-Threonine  (cytosol)
   Genes: YH_bin_36_GM001587

Genes: YH_bin_36_GM000850, YH_bin_36_GM001263, YH_bin_36_GM001637, YH_bin_36_GM001156, YH_bin_36_GM001701, YH_bin_36_GM001639, YH_bin_36_GM001638, YH_bin_36_GM001427, YH_bin_36_GM001702, YH_bin_36_GM001587

Subsystem: Threonine and Lysine Metabolism